One subsystem of GCF_964063445.1_Pediococcus_parvulus_IOEB-8801_protein_gapfilled_noO2_appliedMedium (Shinzen31/content), a genome-scale metabolic model of an organism or community that the file does not name: 4 reactions and 2 genes.
The model file names no subsystems; reactions are grouped by the subsystem or pathway that their identifiers have in BiGG, VMH, KEGG or MetaCyc, so a group may be only a fragment of its pathway.

- Pyridoxol + ATP -> Pyridoxine phosphate + ADP + H+ in the cytosol. ATP:pyridoxine 5'-phosphotransferase (EC 2.7.1.-, 2.7.1.35), encoded by WP_260274526.1.
- PM + ATP -> Pyridoxamine phosphate + ADP + H+ in the cytosol. ATP:pyridoxal 5'-phosphotransferase (EC 2.7.1.35), encoded by WP_317766992.1 or WP_260274526.1.
- L-Glutamine + Glyceraldehyde3-phosphate + D-Ribulose5-phosphate -> Pyridoxal phosphate + 3 H2O + Phosphate + L-Glutamate + H+ in the cytosol. Pyridoxal 5-phosphate synthase, no gene assigned.
- Pyridoxal + ATP -> ADP + Pyridoxal phosphate + H+ in the cytosol. ATP:pyridoxal 5'-phosphotransferase (EC 2.7.1.35), encoded by WP_317766992.1 or WP_260274526.1.

Genes: WP_260274526.1, WP_317766992.1

Subsystem: Vitamin B6 metabolism